AGORA2 Salmonella enterica subsp enterica serovar Newport str CVM 35185: Methionine and cysteine metabolism
Organism: Salmonella enterica subsp enterica serovar Newport str CVM 35185
29 reactions and 37 genes.

- 5 Methyltetrahydropteroyltri L glutamate + S-Adenosyl-L-homocysteine + H+ <-> S-Adenosyl-L-methionine + Tetrahydropteroyltri L glutamate in the cytosol. Methyltransferase (EC 2.1.1.-), encoded by WP_000154182.1 or SEEN185_RS37035.
- 3 S-Adenosyl-L-methionine <-> 3 5-Methylthioadenosine + 4 H+ + Nicotianamine in the cytosol. S-adenosyl-L-methionine:S-adenosyl-L-methionine 3-amino-3-carboxypropyltransferase, encoded by SEEN185_RS43810 or WP_001667890.1.
- S-Adenosyl-L-homocysteine + H2O <-> Adenosine + L-homocysteine in the cytosol. Adenosylhomocysteinase (EC 3.3.1.1), encoded by WP_001007166.1.
- L-homocysteine + L-serine -> L-cystathionine + H2O in the cytosol. Cystathionine Beta-Synthase (EC 4.2.1.22), encoded by 789642.3.3519_7.peg or 789642.3.4272_5.peg.
- L-cystathionine + H2O -> L-homocysteine + Ammonium + Pyruvate in the cytosol. cystathionine b-lyase (EC 4.4.1.8), encoded by SEEN185_RS29430 or WP_000130262.1.
- 5-Methyltetrahydrofolate + L-homocysteine -> H+ + L-methionine + 5,6,7,8-Tetrahydrofolate in the cytosol. Methionine Synthase (EC 2.1.1.13), encoded by 789642.3.371.peg.
- ATP + H2O + L-methionine -> S-Adenosyl-L-methionine + phosphate + Diphosphate in the cytosol. Methionine Adenosyltransferase (EC 2.5.1.6), encoded by SEEN185_RS29070.
- H2O + L-methionine -> 2-Oxobutanoate + Methanethiol + Ammonium in the cytosol. methionine g lyase (EC 4.4.1.11), encoded by SEEN185_RS28485.
- H2O + O-Succinyl-L-homoserine <-> 2-Oxobutanoate + H+ + Ammonium + Succinate in the cytosol. O-succinylhomoserine lyase (elimination), reversible (EC 4.2.99.9), encoded by SEEN185_RS34785 or WP_000197216.1 or SEEN185_RS44020.
- L-cysteine + O-Succinyl-L-homoserine <-> L-cystathionine + H+ + Succinate in the cytosol. O-succinylhomoserine lyase reversible (EC 4.2.99.9), encoded by SEEN185_RS44020 or WP_000197216.1 or SEEN185_RS34785.
- L-methionine <-> 2-Aminobut-2-enoate + Methanethiol in the cytosol. L-methionine methanethiol-lyase, encoded by SEEN185_RS28485.
- L-Methionine Sulfoxide + Reduced thioredoxin <-> H2O + L-methionine + Oxidized thioredoxin in the cytosol. L-methionine-S-oxide reductase, reversible (EC 1.8.4.13, 1.8.4.14), encoded by SEEN185_RS36625.
- O-Acetyl-L-serine + Reduced thioredoxin + thiosulfate(2-) <-> Acetate + L-cysteine + H+ + Sulfite + Oxidized thioredoxin in the cytosol. cysteine synthase (Thiosulfate) (EC 2.5.1.47), encoded by SEEN185_RS43810 or WP_001667890.1.
- L-cysteine + H2O -> Hydrogen sulfide + Ammonium + Pyruvate in the cytosol. Cysteine Desulfhydrase (EC 4.4.1.1), encoded by SEEN185_RS29430 or WP_000130262.1.
- O-Acetyl-L-serine + Hydrogen sulfide -> Acetate + L-cysteine + H+ in the cytosol. cysteine synthase (EC 2.5.1.47), encoded by 789642.3.3519_7.peg or 789642.3.4272_5.peg.
- 2-Oxoglutarate + L-cysteine <-> L-glutamate + 3-mercaptopyruvate in the cytosol. Cysteine Transaminase (EC 2.6.1.1, 2.6.1.3), encoded by WP_000612081.1.
- 2-keto-4-methylthiobutyrate + L-glutamate -> 2-Oxoglutarate + L-methionine in the cytosol. 2-keto-4-methylthiobutyrate transamination (EC 2.6.1.5, 2.6.1.57), encoded by SEEN185_RS39610.
- 3-mercaptopyruvate + Sulfite -> Pyruvate + thiosulfate(2-) in the cytosol. 3-Mercaptopyruvate:Cyanide Sulfurtransferase (EC 2.8.1.2), encoded by WP_000090729.1 or SEEN185_RS42485.
- 3-Sulfolactate <-> H+ + Pyruvate + Sulfite in the cytosol. 3-sulfolactate bisulfite-lyase, encoded by SEEN185_RS30155 or WP_001237787.1.
- 3-Mercaptolactate + NAD+ <-> H+ + 3-mercaptopyruvate + NADH in the cytosol. 3-Mercaptolactate:NAD+ Oxidoreductase (EC 1.1.1.27), encoded by SEEN185_RS31600.
- hydrogen cyanide + 3-mercaptopyruvate -> H+ + Pyruvate + thiocyanate in the cytosol. 3-Mercaptopyruvate Sulfurtransferase (EC 2.8.1.2), encoded by SEEN185_RS42485 or WP_000090729.1.
- O-Acetyl-L-homoserine + L-cysteine -> Acetate + L-cystathionine + H+ in the cytosol. O-Acetyl-L-homoserine succinate-lyase (adding cysteine) (EC 2.5.1.48), encoded by 789642.3.4314.peg.
- 5 Methyltetrahydropteroyltri L glutamate + L-homocysteine -> L-methionine + Tetrahydropteroyltri L glutamate in the cytosol. 5 methyltetrahydropteroyltriglutamate homocysteine S methyltransferase (EC 2.1.1.14), encoded by 789642.3.2808_18.peg.
- S-Adenosyl-L-homocysteine + H2O <-> Adenine + S-Ribosyl-L-homocysteine in the cytosol. S-adenosylhomocysteine nucleosidase reversible (EC 3.2.2.9), encoded by SEEN185_RS37850 and SEEN185_RS37850.
- S-Ribosyl-L-homocysteine -> 4,5-dihydroxy-2,3-pentanedione + L-homocysteine in the cytosol. S-ribosylhomocysteine cleavage enzyme (EC 4.4.1.21), encoded by SEEN185_RS26410 or WP_001130194.1.
- L-homoserine + Succinyl-CoA -> CoA + O-Succinyl-L-homoserine in the cytosol. homoserine O-succinyltransferase (EC 2.3.1.46), encoded by 789642.3.379.peg.
- Phosphoadenosine phosphosulfate + Reduced thioredoxin -> 2 H+ + adenosine 3,5-bismonophosphate(4-) + Sulfite + Oxidized thioredoxin in the cytosol. RE3009C, encoded by (unknown gene and SEEN185_RS34125) or WP_000534681.1.
- Acetyl-CoA + L-serine -> O-Acetyl-L-serine + CoA in the cytosol. Serine acetyltransferase (EC 2.3.1.30), encoded by 789642.3.1650_1.peg.
- L-serine -> Ammonium + Pyruvate in the cytosol. L-Serine Ammonia-Lyase Ec:4.3.1.17, encoded by WP_000622079.1 or ((SEEN185_RS29825 or SEEN185_RS33530 or SEEN185_RS27225 or SEEN185_RS39095) and (SEEN185_RS29825 or SEEN185_RS33530 or SEEN185_RS27225 or SEEN185_RS39095)).

Genes: WP_000154182.1, SEEN185_RS37035, WP_001007166.1, SEEN185_RS37850, SEEN185_RS43810, WP_001667890.1, SEEN185_RS29430, WP_000130262.1, 789642.3.3519_7.peg, 789642.3.4272_5.peg, WP_000612081.1, WP_000090729.1, SEEN185_RS42485, 789642.3.379.peg, SEEN185_RS31600, SEEN185_RS29070, 789642.3.4314.peg, SEEN185_RS28485, 789642.3.371.peg, SEEN185_RS36625, 789642.3.2808_18.peg, SEEN185_RS34125, WP_000534681.1, SEEN185_RS26410, WP_001130194.1, 789642.3.1650_1.peg, SEEN185_RS44020, WP_000197216.1, SEEN185_RS34785, SEEN185_RS30155, WP_001237787.1, SEEN185_RS39610, WP_000622079.1, SEEN185_RS29825, SEEN185_RS33530, SEEN185_RS27225, SEEN185_RS39095